SRR9205864.asm1 (Gibbons-Lab/2021_microbiome_course_data), a genome-scale metabolic model of an organism or community that the file does not name: subsystems with one or two reactions
The model file names no subsystems; reactions are grouped by the subsystem or pathway that their identifiers have in BiGG, VMH, KEGG or MetaCyc, so a group may be only a fragment of its pathway.

- H+ + L-Lactaldehyde + NADPH <-> 1,3-Propanediol + NADP+ in the cytosol. 1,3-propanediol dehydrogenase, encoded by k141_3467_579.
Subsystem: Alternate Carbon

- 2-Dehydropantoate <-> 3-Methyl-2-oxobutanoate + Formaldehyde in the cytosol. 2-dehydropantoate formaldehyde-lyase (3-methyl-2-oxobutanoate-forming) (EC 2.1.2.11, 4.1.2.12), encoded by k141_2757_352.
- Beta-Alanine + ATP + (R)-Pantoate -> AMP + H+ + (R)-Pantothenate + Diphosphate in the cytosol. Pantoate---beta-alanine ligase (EC 6.3.2.1), encoded by k141_2757_457.
Subsystem: Pantothenate and CoA biosynthesis

- 2-Oxoglutarate + H+ + Isochorismate <-> 2-Succinyl-6-hydroxy-2,4-cyclohexadiene-1-carboxylate + CO2 + Pyruvate in the cytosol. 2 succinyl 6 hydroxy 2 4 cyclohexadiene 1 carboxylate synthase (EC 2.2.1.9, 2.5.1.64, 4.1.1.71, 4.1.3.-, 4.2.99.20), encoded by k141_2922_282.
- All-trans-Heptaprenyl diphosphate + Isopentenyl diphosphate -> All-trans-Octaprenyl diphosphate + Diphosphate in the cytosol. R05611, no gene assigned.
Subsystem: Ubiquinone and other terpenoid-quinone biosynthesis

- CoA + 3-Oxoadipyl-CoA -> Acetyl-CoA + Succinyl-CoA in the cytosol. 3-oxoadipyl-CoA thiolase (EC 2.3.1.16, 2.3.1.174), no gene assigned.
- 4-Carboxymuconolactone + H+ -> 5-Oxo-4,5-dihydrofuran-2-acetate + CO2 in the cytosol. 4 carboxymuconolactone decarboxylase (EC 4.1.1.44), encoded by k141_3107_34.
Subsystem: Benzoate degradation

- 4-Aminobutanal + H2O + NADP+ <-> 4-Aminobutanoate + 2 H+ + NADPH in the cytosol. 4-Aminobutyraldehyde:NAD+ oxidoreductase (EC 1.2.1.3), encoded by k141_333_15.
Subsystem: Urea cycle and metabolism of amino groups

- 4-Hydroxyphenylacetaldehyde + H2O + NAD+ <-> 4-Hydroxyphenylacetate + 2 H+ + NADH in the cytosol. Aldehyde dehydrogenase  4 hydroxyphenylacetaldehyde  NAD (EC 1.2.1.53), encoded by k141_374_44.
- 5-Carboxy-2-oxohept-3-enedioate + H+ -> 2-Hydroxyhepta-2-4-dienedioate + CO2 in the cytosol. OPET decarboxylase, encoded by k141_16_25.
Subsystem: Aromatic Acid Breakdown

- 4-Hydroxy-benzyl alcohol + NAD+ <-> 4-Hydroxybenzaldehyde + H+ + NADH in the cytosol. 4 hydroxy benzyl alcohol dehydrogenase, no gene assigned.
Subsystem: Cofactor and Prosthetic Group Biosynthesis, Thiamine Metabolism

- Acetoacetyl-CoA + H+ + NADPH <-> (R)-3-Hydroxybutyryl-CoA + NADP+ in the cytosol. Acetoacetyl CoA reductase (EC 1.1.1.36), encoded by k141_3074_11.
Subsystem: PHB byosynthesis

- 2-(alpha-Hydroxyethyl)thiamine diphosphate + Pyruvate -> (S)-2-Acetolactate + Thiamine diphosphate in the cytosol. Acetolactate synthase (step 2), encoded by k141_3145_167.
Subsystem: Amino acid metabolism: Valine, Leucine and Isoleucine biosynthesis

- R Acetoin + CoA + NAD+ -> Acetaldehyde + Acetyl-CoA + H+ + NADH in the cytosol. Acetoin dehydrogenase, encoded by k141_3145_167 and k141_3691_206.
Subsystem: Alternate Carbon, Butanediol Metabolism

- Adenosyl cobinamide + H2O <-> Adenosyl-cobyric acid + 1-Aminopropan-2-ol in the cytosol. MNXR85327 (EC 3.5.1.90), no gene assigned.
Subsystem: Vitamins & Cofactor Biosynthesis

- 2-Aminoethylphosphonate + Pyruvate -> Phosphonoacetaldehyde + L-Alanine + H+ in the cytosol. 2 aminoethylphosphonate pyruvate transaminase (EC 2.6.1.37), encoded by k141_2756_32.
- Phosphonoacetaldehyde + H2O -> Acetaldehyde + Phosphate in the cytosol. Phosphonoacetaldehyde hydrolase (EC 3.11.1.1), encoded by k141_2756_31 or k141_2756_32.
Subsystem: aminophosphonate metabolism

- 2-Aminoethylphosphonate + Pyruvate <-> L-Alanine + Phosphonoacetaldehyde + H+ in the cytosol. 2 aminoethylphosphonate pyruvate transaminase, encoded by k141_2756_32.
- H2O + Phosphonoacetaldehyde -> Acetaldehyde + Phosphate in the cytosol. Phosphonoacetaldehyde hydrolase, encoded by k141_2756_31.
Subsystem: Phosphonate and phosphinate metabolism

- 5-amino-1-(5-phospho-D-ribosyl)imidazole + H2O -> 4-Amino-5-hydroxymethyl-2-methylpyrimidine + Glycolaldehyde + 0.5 O2 + Phosphate in the cytosol. 4 amino 5 hydroxymethyl 2 methylpyrimidine synthetase, encoded by k141_1198_29.
- Dethiobiotin + 2 Sulfur -> Biotin + Hydrogen sulfide in the cytosol. Biotin synthase (EC 2.8.1.6), encoded by k141_2757_398.
Subsystem: Coenzymes and prosthetic groups

- O Acetyl L homoserine + Hydrogen sulfide -> Acetate + L-Homocysteine + H+ in the cytosol. O-aceytlhomoserine thiol lyase, encoded by k141_2757_315.
Subsystem: Amino acid metabolism: Cysteine and Methionine metabolism

- 5-amino-1-(5-phospho-D-ribosyl)imidazole + ATP + CO2 + H2O -> 5-amino-1-(5-phospho-D-ribosyl)imidazole-4-carboxylate + ADP + 2 H+ + Phosphate in the cytosol. Phosphoribosylaminoimidazole carboxylase  ATP dependent, encoded by k141_2105_166.
- ATP + Glycine + 5-Phospho-beta-D-ribosylamine <-> ADP + N1-(5-Phospho-D-ribosyl)glycinamide + H+ + Phosphate in the cytosol. Phosphoribosylamine---glycine ligase (EC 6.3.4.13), encoded by k141_3691_225.
Subsystem: Purine metabolism (De novo)

- 5-amino-1-(5-phospho-D-ribosyl)imidazole + CO2 <-> 5-amino-1-(5-phospho-D-ribosyl)imidazole-4-carboxylate + H+ in the cytosol. Phosphoribosylaminoimidazole carboxylase (EC 4.1.1.21), encoded by k141_2105_166 or (k141_2105_166 and k141_2757_386).
Subsystem: IMP Biosynthesis

- D-Glyceraldehyde + H+ + NADPH <-> Glycerol + NADP+ in the cytosol. Alcohol dehydrogenase  glycerol  NADP (EC 1.1.1.2, 1.1.1.21, 1.1.1.372, 1.1.1.72), encoded by k141_3107_38 or k141_3691_25 or k141_578_34 or k141_578_9 or k141_580_1.
- D-Glyceraldehyde + H2O + NAD+ -> (R)-Glycerate + 2 H+ + NADH in the cytosol. D-Glyceraldehyde dehydrogenase (EC 1.2.1.3), encoded by k141_333_15.
Subsystem: Glycerolipid metabolism

- H+ + NADH + Propanal <-> NAD+ + 1-Propanol in the cytosol. Alcohol dehydrogenase Propanal (EC 1.1.1.1, 1.1.1.2, 1.1.1.202, 1.1.1.21, 1.1.1.51), encoded by k141_3691_25 or k141_578_90.
Subsystem: 1 2 Propanediol Catabolism

- H2O + Indole 3 acetaldehyde + NAD+ -> 2 H+ + Indole 3 acetate + NADH in the cytosol. Aldehyde dehydrogenase (indole-3-acetaldehyde, NAD) (EC 1.2.1.3), encoded by k141_333_15 or k141_374_44.
- 2-Oxoglutarate + L-Tryptophan <-> L-Glutamate + Indolepyruvate in the cytosol. Tryptophan transaminase (EC 2.6.1.27), encoded by k141_3467_15 or k141_3467_522.
Subsystem: Tryptophan metabolism

- H2O + (S)-Methylmalonate semialdehyde + NAD+ <-> 2 H+ + Methylmalonate + NADH in the cytosol. ALDH_1, no gene assigned.
Subsystem: Lysine degradation

- L-Carnosine + H2O -> Beta-Alanine + L-Histidine in the cytosol. Nalpha-(beta-alanyl)-L-histidine hydrolase IR, encoded by k141_2922_228.
- Beta-Alanine + Pyruvate <-> L-Alanine + Malonate semialdehyde in the cytosol. B alanine pyruvate aminotransferase (EC 2.6.1.18), encoded by k141_2757_399.
Subsystem: beta-Alanine metabolism

- L-Aspartate + H+ -> L-Alanine + CO2 in the cytosol. Aspartate 4-decarboxylase (EC 4.1.1.12), encoded by k141_2922_102.
Subsystem: Alanine, aspartate and glutamate metabolism

- Cellobiose + H2O -> 2 D-Glucose in the periplasm. Beta glucosidase  periplasmic, encoded by k141_3691_213.
Subsystem: Cell Envelope Biosynthesis, Cellulose Metabolism

- 2 Hydrogen peroxide -> 2 H2O + O2 in the cytosol. Catalase (EC 1.11.1.21, 1.11.1.6), encoded by k141_2922_63.
- 2 H+ + 2 Superoxide anion -> Hydrogen peroxide + O2 in the cytosol. Superoxide dismutase (EC 1.15.1.1), encoded by k141_1198_34.
Subsystem: ROS Detoxification

- Choline + FAD -> Betaine aldehyde + FADH2 in the cytosol. Choline dehydrogenase  FAD dependent (EC 1.1.99.1), encoded by k141_3691_25.
Subsystem: Other function

- 2 Ferricytochrome c C42H52FeN8O6S2 [cytosol] + Reduced pyrroloquinoline-quinone [periplasm] -> 2 Ferrocytochrome c C42H53FeN8O6S2 [cytosol] + Pyrroloquinoline-quinone [periplasm]. Cytochrome c reductase  pqq dependent, no gene assigned.
- H2O + Phenethylamine + Pyrroloquinoline-quinone -> Ammonium + Phenylacetaldehyde + Reduced pyrroloquinoline-quinone in the periplasm. Phenethylamine pqq  oxidoreductase  deaminating, encoded by k141_2924_2.
Subsystem: Aromatic Compounds Degradation, Phenylacetyl CoA Catabolom

- FAD + H2O + D-Methionine -> 2-keto-4-methylthiobutyrate + FADH2 + Ammonium in the cytosol. D Amino acid dehydrogenase  D met, no gene assigned.
Subsystem: Alternate Carbon and Nitrogen source, D Amino acids Metabolism

- NADH + Orotate + H+ -> (S)-Dihydroorotate + NAD+ in the cytosol. Dihydoorotic acid dehydrogenase (EC 1.3.1.14), encoded by k141_1198_129.
Subsystem: Pyrimidine Biosynthesis

- 2,5-diketo-D-gluconate + H+ + NADPH -> 2-Dehydro-D-gluconate + NADP+ in the cytosol. 2 5 diketo D gluconate reductase, encoded by k141_578_35.
Subsystem: Alternate Carbon, Ascorbate and Aldarate Metabolism

- 2,3-diketo-5-methylthio-1-phosphopentane + H2O -> 1,2-Dihydroxy-5-(methylthio)pent-1-en-3-one + Phosphate in the cytosol. Enolase-phosphatase E1 (EC 3.1.3.77), no gene assigned.
Subsystem: Methionine Salvage

- FADH2 + Menaquinone 8 -> FAD + Menaquinol 8 in the cytosol. Menaquinone:FAD oxidoreductase, encoded by k141_3107_74 or (k141_3107_74 and k141_3107_75).
Subsystem: Energy Metabolism

- Formate + NAD+ -> CO2 + NADH in the cytosol. Formate dehydrogenase (EC 1.2.1.2), encoded by k141_1198_199.
Subsystem: Methane metabolism

- Flavin mononucleotide reduced C17H21N4O9P + Hexanesulfonate + O2 -> FMN C17H19N4O9P + H2O + H+ + Hexanal + Sulfite in the cytosol. FMN dependent monooxygenase  hexanesulfonate, no gene assigned.
- Flavin mononucleotide reduced C17H21N4O9P + O2 + Taurine -> Aminoacetaldehyde C2H5NO + FMN C17H19N4O9P + H2O + H+ + Sulfite in the cytosol. FMN dependent monooxygenase  taurine, no gene assigned.
Subsystem: Phosphate and sulfur

- Oxidized ferredoxin + Hydrogen -> Reduced ferredoxin + 2 H+ in the cytosol. FNRR3, encoded by k141_3320_50.
Subsystem: Oxidoreduction of electron transfer metabolites

- Farnesyl diphosphate + Isopentenyl diphosphate -> Geranylgeranyl diphosphate + Diphosphate in the cytosol. Farnesyltranstransferase (EC 2.5.1.29), encoded by k141_2617_49 or k141_3691_406 or k141_3691_74.
- Acetoacetyl-CoA + Acetyl-CoA + H2O -> CoA + H+ + Hydroxymethylglutaryl CoA in the cytosol. Hydroxymethylglutaryl CoA synthase (EC 2.3.3.10), no gene assigned.
Subsystem: Cholesterol metabolism

- Adenosyl cobinamide + GTP <-> Adenosyl cobinamide phosphate + GDP + H+ in the cytosol. GDOCBIK, encoded by k141_2416_18.
Subsystem: Vitamin B12 and protoheme metabolism

- D-Glucarate [extracellular space] + H+ [extracellular space] -> D-Glucarate [cytosol] + H+ [cytosol]. D-glucarate transport via proton symport, reversible, encoded by k141_333_20.
- 4-Aminobutanoate [cytosol] + L-Glutamate [extracellular space] <-> 4-Aminobutanoate [extracellular space] + L-Glutamate [cytosol]. 4-aminobutyrate/glutamate antiport, encoded by k141_3467_76.
Subsystem: Putative Transporters

- Beta-1,3/1,4-glucan (Barley, n=4, Glc beta1->3,4 Glc) + 3 H2O -> 4 D-Glucose in the cytosol. Glucan hydrolysis by beta-1,4- and beta-1,3 glucosidase, encoded by k141_1141_1 or k141_2733_1 or k141_3691_213.
- Beta-1,3/1,4-glucan (Barley, n=6, Glc beta1->3,4 Glc) + 5 H2O -> 6 D-Glucose in the cytosol. Glucan hydrolysis by beta-1,4- and beta-1,3 glucosidase, encoded by k141_1141_1 or k141_2733_1 or k141_3691_213.
Subsystem: Glucan Metabolism

- Glyoxylate + H+ + NADH + Ammonium -> Glycine + H2O + NAD+ in the cytosol. Gylcine dehydrogenase (deamidating), encoded by k141_1373_32.
Subsystem: Photorespiration/Glyoxylate Degredation

- 2 Reduced glutathione + Hydrogen peroxide -> Oxidized glutathione + 2 H2O in the extracellular space. Glutathione peroxidase (EC 1.11.1.9), encoded by k141_1198_56.
- 2 Reduced glutathione + Hydrogen peroxide -> Oxidized glutathione + 2 H2O in the cytosol. Glutathione peridoxase (EC 1.11.1.9), encoded by k141_1198_56 or k141_578_186.
Subsystem: Glutathione metabolism

- (3S)-3-Hydroxyadipyl-CoA -> Hydrogen + 3-Oxoadipyl-CoA in the cytosol. 3-hydroxyadipyl-CoA dehydrogenase, encoded by k141_2922_281.
Subsystem: Phenylacetyl-CoA pathway

- 2 H+ + Hydroxylamine + NADH <-> H2O + NAD+ + Ammonium in the cytosol. Hydroxylamine reductase (EC 1.7.1.10, 1.7.99.1), encoded by k141_2756_57.
- Nitrate + Reduced thioredoxin -> H2O + Nitrite + Oxidized thioredoxin in the cytosol. NTRARz, encoded by k141_578_186.
Subsystem: Nitrite metabolism

- All trans Hexaprenyl diphosphate + Isopentenyl diphosphate -> All-trans-Heptaprenyl diphosphate + Diphosphate in the cytosol. Trans-hexaprenyltranstransferase (EC 2.5.1.-), encoded by k141_3691_74.
Subsystem: Teichoic acid biosynthesis

- 2-Hydroxyhepta-2-4-dienedioate <-> 2-Oxohept-3-ene-1,7-dioate in the cytosol. 2-hydroxyhepta-2,4-diene-1,7-dioate isomerase, encoded by k141_16_25.
- 2-Oxohept-3-ene-1,7-dioate + H2O -> 2,4-Dihydroxyhept-2-enedioate in the cytosol. 2-oxo-hept-3-ene-1,7-dioate hydratase (EC 4.2.1.-), no gene assigned.
Subsystem: Tyrosine metabolism

- Mercaptopyruvate + Sulfite -> Pyruvate + Thiosulfate in the cytosol. 3-Mercaptopyruvate:Cyanide Sulfurtransferase, no gene assigned.
Subsystem: Sulfite metabolism

- Isocitrate + NAD+ <-> 2-Oxoglutarate + CO2 + NADH in the cytosol. Isocitrate dehydrogenase (NAD) (EC 1.1.1.286, 1.1.1.41), encoded by k141_2617_69.
Subsystem: Citrate cycle (TCA cycle)

- Acetyl-CoA + 20 H+ + 7 Malonyl CoA + 14 NADPH -> 7 CO2 + 8 CoA + 6 H2O + Hexadecanoate (n-C16:0) + 14 NADP+ in the cytosol. B-ketoacyl synthetase (palmitate, n-C16:0) (EC 2.3.1.41, 2.3.1.85), encoded by (k141_3074_55 and k141_3691_282) or (k141_3074_11 and k141_3467_184 and k141_3691_282) or (k141_3074_11 and k141_3074_55 and k141_3467_184 and k141_3467_482 and k141_3691_282).
Subsystem: Fatty acid elongation

- H+ [extracellular space] + Potassium [cytosol] -> H+ [cytosol] + Potassium [extracellular space]. Potassium transport out via proton antiport, encoded by k141_335_25.
- Zinc [extracellular space] -> Zinc [cytosol]. Cation Diffusion Facilitator (Cdf) Tcdb:2.A.4.2.3, encoded by k141_2757_306 or k141_3691_237 or k141_578_188 or k141_75_2.
Subsystem: Channel-type facilitator

- H2O + Laminaribiose -> 2 D-Glucose in the cytosol. Laminaribiase, encoded by k141_1141_1 or k141_3691_213.
Subsystem: Laminarine Metabolism

- ATP + (R)-3-Hydroxybutanoate + 2 L-Lysine + 2 NADP+ + 3.5 O2 + Octanoyl-CoA (n-C8:0CoA) + Salicylate + L-Serine -> ADP + Carboxymycobactin T (R=8 carbon, final carbon is carboxyl group) + CO2 + CoA + 5 H2O + 2 H+ + 2 NADPH + Phosphate in the cytosol. MCBTS3, encoded by k141_2922_38 and k141_3467_184.
Subsystem: Membrane Metabolism

- H+ + NADPH + 0.5 O2 -> H2O + NADP+ in the cytosol. Mehler reaction (EC 1.6.3.2), encoded by k141_2617_100.
Subsystem: Photosynthesis

- 2-C-methyl-D-erythritol 4-phosphate + CTP + H+ -> 4-(cytidine 5'-diphospho)-2-C-methyl-D-erythritol + Diphosphate in the cytosol. 2-C-methyl-D-erythritol 4-phosphate cytidylyltransferase, encoded by k141_882_83.
Subsystem: Cofactor and Prosthetic Group Biosynthesis, Terpenoid backbone biosynthesis

- CoA + Malonate semialdehyde + NAD+ -> Acetyl-CoA + CO2 + NADH in the cytosol. Methylmalonate-semialdehyde dehydrogenase (malonic semialdehyde) (EC 1.2.1.18, 1.2.1.27), encoded by k141_374_44.
Subsystem: Inositol Metabolism

- 2 H+ + 5,10-Methylenetetrahydrofolate + NADPH -> 5-Methyltetrahydrofolate + NADP+ in the cytosol. 5, 10 methylenetetrahydrofolate reductase NADPH (EC 1.5.1.20), encoded by k141_2757_85 or k141_389_7.
Subsystem: Cofactor biosynthesis: Folate biosynthesis

- 3 H+ [cytosol] + Menaquinone 6 [cytosol] + NADPH [cytosol] -> 2 H+ [extracellular space] + Menaquinol 6 [cytosol] + NADP+ [cytosol]. NDH 1, encoded by k141_335_19 and k141_335_20 and k141_335_21 and k141_335_25 and k141_335_27 and k141_934_2.
Subsystem: Respiratory chain

- H+ + Ammonia <-> Ammonium in the cytosol. Ammomnium proton dissociation, spontaneous (no gene).
Subsystem: Other

- ATP + H2O -> ADP + H+ + Phosphate in the cytosol. Nucleoside-triphosphatase (ATP) (EC 3.6.1.15, 3.6.1.3, 3.6.1.5, 3.6.1.8, 3.6.3.1, 3.6.3.10, 3.6.3.11, 3.6.3.12, 3.6.3.14, 3.6.3.15, 3.6.3.16, 3.6.3.17, 3.6.3.18, 3.6.3.19, 3.6.3.2, 3.6.3.20, 3.6.3.21, 3.6.3.22, 3.6.3.23, 3.6.3.24, 3.6.3.25, 3.6.3.26, 3.6.3.27, 3.6.3.28, 3.6.3.29, 3.6.3.3, 3.6.3.30, 3.6.3.31, 3.6.3.32, 3.6.3.33, 3.6.3.34, 3.6.3.35, 3.6.3.36, 3.6.3.37, 3.6.3.38, 3.6.3.39, 3.6.3.4, 3.6.3.40, 3.6.3.41, 3.6.3.42, 3.6.3.43, 3.6.3.44, 3.6.3.46, 3.6.3.47, 3.6.3.48, 3.6.3.49, 3.6.3.5, 3.6.3.50, 3.6.3.51, 3.6.3.52, 3.6.3.53, 3.6.3.54, 3.6.3.6, 3.6.3.7, 3.6.3.8, 3.6.3.9, 3.6.4.1, 3.6.4.10, 3.6.4.11, 3.6.4.12, 3.6.4.13, 3.6.4.2, 3.6.4.3, 3.6.4.4, 3.6.4.5, 3.6.4.6, 3.6.4.7, 3.6.4.8, 3.6.4.9), encoded by k141_2922_242 or k141_333_89.
- ATP + H2O -> ADP + H+ + Phosphate in the cytosol. ATP maintenance requirement (EC 3.6.1.15, 3.6.1.3, 3.6.1.5), no gene assigned.
Subsystem: Biomass and maintenance functions

- Dihydrosirohydrochlorin + NADP+ -> H+ + NADPH + Sirohydrochlorin in the cytosol. PC2DHG, encoded by k141_389_19.
Subsystem: Porphyrin and chlorophyll metabolism

- H+ + Lipoamide + Pyruvate -> S-Acetyldihydrolipoamide + CO2 in the cytosol. Pyruvate dehydrogenase (lipoamide) (EC 1.2.4.1), encoded by k141_3145_168.
- S-Acetyldihydrolipoamide + CoA <-> Acetyl-CoA + Dihydrolipoamide in the cytosol. Pyruvate dehydrogenase (dihydrolipoamide) reversible (EC 2.3.1.12, 2.3.1.168), encoded by k141_3145_168.
Subsystem: Gluconeogenesis

- H2O + O2 + Phenethylamine -> Hydrogen peroxide + Ammonium + Phenylacetaldehyde in the cytosol. Phenethylamine oxidase (EC 1.4.3.21, 1.4.3.22, 1.4.3.4, 1.4.3.6), no gene assigned.
Subsystem: Phenylalanine metabolism

- L 1 Pyrroline 3 hydroxy 5 carboxylate + H2O + H+ <-> L 4 Hydroxyglutamate semialdehyde in the cytosol. PHCHGS, no gene assigned.
Subsystem: Glyoxylate Biosynthesis

- 47 GDP + Polyphosphate 50 -> 47 GTP + Inorganic triphosphate in the cytosol. Polyphosphate utilization  GDP dependent, encoded by k141_2756_48.
- 47 ATP + Inorganic triphosphate <-> 47 ADP + Polyphosphate 50 in the cytosol. Polyphosphate kinase  PolyP synthesis, encoded by k141_2756_48.
Subsystem: Inorganic polyphosphates metabolism

- D-4'-Phosphopantothenate + ATP + L-Cysteine -> N-((R)-4-Phosphopantothenoyl)-L-cysteine + AMP + H+ + Diphosphate in the cytosol. 4'-Phosphopantothenate:L-cysteine ligase (EC 6.3.2.5), encoded by k141_2757_451.
Subsystem: CoA Biosynthesis

- Alpha-D-Ribose 5-phosphate + Uracil -> H2O + Pseudouridine 5 phosphate in the cytosol. Pseudouridylate synthase, encoded by k141_882_10.
Subsystem: Translation

- O2 + Pyridoxine -> Hydrogen peroxide + Pyridoxal in the cytosol. Pyridoxine oxidase (EC 1.1.3.12, 1.4.3.5), encoded by k141_2757_443.
- H+ + NADPH + Pyridoxal -> NADP+ + Pyridoxine in the cytosol. Pyridoxine:NADP+ 4-oxidoreductase (EC 1.1.1.65), encoded by k141_706_2.
Subsystem: Vitamin B6 metabolism

- 2 Hydrogen peroxide + Pyridoxamine -> 2 H2O + Ammonium + 0.5 O2 + Pyridoxal in the cytosol. Pyridoxal oxidase (EC 1.4.3.5), encoded by k141_2757_443.
Subsystem: Pyridoxine Metabolism

- D-Fructose 6-phosphate + UDPglucose -> H+ + Sucrose 6-phosphate + UDP in the cytosol. Sucrose phosphate synthase (EC 2.4.1.14), encoded by k141_3467_176.
Subsystem: Glycogen and sucrose metabolism

- Fumarate [extracellular space] + Succinate [cytosol] <-> Fumarate [cytosol] + Succinate [extracellular space]. Succinate:fumarate antiporter, encoded by k141_2757_414.
Subsystem: FUM transport

- L-Cysteine + 1-deoxy-D-xylulose + L-Tyrosine -> 4-Hydroxy-benzyl alcohol + 4-Methyl-5-(2-hydroxyethyl)-thiazole + CO2 + H2O + 2 H+ + Ammonium + Pyruvate in the cytosol. THZSN, encoded by k141_1198_25.
Subsystem: Thiamin Biosynthesis

- H2O + UDP-N-acetyl-D-glucosamine <-> N-Acetyl-D-mannosamine + H+ + UDP in the cytosol. UDP-N-acetyl-D-glucosamine 2-epimerase (Hydrolysis) (EC 3.2.1.183, 5.1.3.14, 5.1.3.7), encoded by k141_1198_86 or k141_1519_2 or k141_2922_266 or k141_3423_1 or k141_3467_97.
- UDP-N-acetyl-D-glucosamine <-> UDP-N-acetyl-D-galactosamine in the cytosol. UDP-N-acetylglucosamine 4-epimerase (EC 5.1.3.2, 5.1.3.7), encoded by k141_2922_266 or k141_3061_1 or k141_3467_58.
Subsystem: Aminosugar metabolism